One subsystem of Lactobacillus paracasei subsp. paracasei Lpp123 (Tjmoutinho/Lactobacillus), a genome-scale metabolic model of Lacticaseibacillus paracasei subsp. paracasei Lpp123: 3 reactions and 5 genes.
The model file names no subsystems; reactions are grouped by the subsystem or pathway that their identifiers have in BiGG, VMH, KEGG or MetaCyc, so a group may be only a fragment of its pathway.

- H2O + N-Acetyl-beta-alanine <=> Acetate + beta-Alanine in the cytosol. N-Acetyl-beta-alanine amidohydrolase (EC 3.5.1.21), encoded by 1256201_._3_._peg_._1581 or 1256201_._3_._peg_._1704.
- NADH + 2 H+ + beta-Alanine <=> H2O + NAD + 3-Aminopropanal in the cytosol. 3-aminopropanal:NAD+ oxidoreductase (EC 1.2.1.-, 1.2.1.19, 1.2.1.3), encoded by 1256201_._3_._peg_._349 or 1256201_._3_._peg_._350.
- beta-Alanyl-CoA <=> NH3 + Acrylyl-CoA in the cytosol. beta-alanyl-CoA ammonia-lyase (acryloyl-CoA-forming) (EC 4.3.1.6), encoded by 1256201_._3_._peg_._732.

Genes: 1256201_._3_._peg_._1581, 1256201_._3_._peg_._1704, 1256201_._3_._peg_._732, 1256201_._3_._peg_._349, 1256201_._3_._peg_._350

Subsystem: beta-Alanine metabolism